Novobiocin biosynthesis in Bacteriovorax marinus (strain ATCC BAA-682 / DSM 15412 / SJ)
Subsystem of Path2Models BMID000000140756, a genome-scale metabolic model of Bacteriovorax marinus (strain ATCC BAA-682 / DSM 15412 / SJ). It holds 2 reactions and 4 genes.
The model assigns no subsystems; reactions are grouped by the KEGG pathway of their KEGG reaction, so a group may be only a fragment of its pathway. Arrows are two-way because the pipeline did not curate directions.

- 2-oxoglutarate + L-tyrosine zwitterion <-> 3-(4-hydroxyphenyl)pyruvate + L-glutamate in the intracellular. L-tyrosine:2-oxoglutarate aminotransferase (EC 2.6.1.1, 2.6.1.5, 2.6.1.57, 2.6.1.9), encoded by BMS_2692 or BMS_0246. KEGG R00734.
- prephenate + NAD(+) <-> NADH(2-) + CO(2) + 3-(4-hydroxyphenyl)pyruvate in the intracellular. Prephenate:NAD+ oxidoreductase(decarboxylating) (EC 1.3.1.12, 1.3.1.43, 1.3.1.52), encoded by MetaCyc_GJBX_2559_MONOMER or MetaCyc_GJBX_2560_MONOMER. KEGG R01728.

Genes: BMS_2692, BMS_0246, MetaCyc_GJBX_2559_MONOMER, MetaCyc_GJBX_2560_MONOMER